Carnobacterium_maltaromaticum_S47_bc42_testmultiplegenomes (TheMEMOLab/SalmonMicrobialGenomeAtlas_SMGA): Pyrimidine synthesis
Organism: Carnobacterium maltaromaticum
21 reactions and 12 genes.

1. Carbamoyl-Phosphate Synthase (Glutamine-Hydrolysing) (CBPS), EC 6.3.5.5
   2 ATP + L-glutamine + Water + Bicarbonate => 2 ADP + Carbamoyl phosphate + L-glutamate + 2 proton + hydrogenphosphate  (cytosol)
   Genes: (Carnobacterium_maltaromaticum_S47_bc42__testmultiplegenomes.RAST.CDS.1976 or Carnobacterium_maltaromaticum_S47_bc42__testmultiplegenomes.RAST.CDS.1975) and Carnobacterium_maltaromaticum_S47_bc42__testmultiplegenomes.RAST.CDS.1977

2. aspartate carbamoyltransferase (ASPCT), EC 2.1.3.2
   L-aspartate + Carbamoyl phosphate => N-Carbamoyl-L-aspartate + proton + hydrogenphosphate  (cytosol)
   Genes: Carnobacterium_maltaromaticum_S47_bc42__testmultiplegenomes.RAST.CDS.1979

3. Dihydroorotase (DHORTS), EC 3.5.2.3
   (S)-dihydroorotate + Water <=> N-Carbamoyl-L-aspartate + proton  (cytosol)
   Genes: Carnobacterium_maltaromaticum_S47_bc42__testmultiplegenomes.RAST.CDS.1978

4. CTP Synthase (Glutamine) (CTPS2), EC 6.3.4.2
   ATP + L-glutamine + Water + UTP => ADP + CTP + L-glutamate + 2 proton + hydrogenphosphate  (cytosol)
   Genes: Carnobacterium_maltaromaticum_S47_bc42__testmultiplegenomes.RAST.CDS.3229 or Carnobacterium_maltaromaticum_S47_bc42__testmultiplegenomes.RAST.CDS.3228

5. dihydoorotic acid dehydrogenase NAD (DHORD6)
   (S)-dihydroorotate + Nicotinamide adenine dinucleotide <=> proton + Nicotinamide adenine dinucleotide - reduced + Orotate  (cytosol)
   Genes: Carnobacterium_maltaromaticum_S47_bc42__testmultiplegenomes.RAST.CDS.1974 or Carnobacterium_maltaromaticum_S47_bc42__testmultiplegenomes.RAST.CDS.1973

6. Orotidine-5-phosphate pyrophosphate phosphoribosyltransferase (OROTPT)
   Orotate + 5-Phospho-alpha-D-ribose 1-diphosphate => Orotidine 5-phosphate + Diphosphate  (cytosol)
   Genes: Carnobacterium_maltaromaticum_S47_bc42__testmultiplegenomes.RAST.CDS.1971

7. Orotidine-5-Phosphate Decarboxylase (OMPDC), EC 4.1.1.23
   proton + Orotidine 5-phosphate => Carbon dioxide + UMP  (cytosol)
   Genes: Carnobacterium_maltaromaticum_S47_bc42__testmultiplegenomes.RAST.CDS.1972

8. Uridine Kinase (ATP:Uridine) (URIK1), EC 2.7.1.213, 2.7.1.48
   ATP + Uridine => ADP + proton + UMP  (cytosol)
   Genes: Carnobacterium_maltaromaticum_S47_bc42__testmultiplegenomes.RAST.CDS.1556

9. cytidine kinase (dCTP:Cytidine) (URIK10)
   Cytidine + dCTP => CMP + dCDP + proton  (cytosol)
   Genes: Carnobacterium_maltaromaticum_S47_bc42__testmultiplegenomes.RAST.CDS.1556

10. cytidine kinase (dUTP:Cytidine) (URIK11)
   Cytidine + dUTP => CMP + dUDP + proton  (cytosol)
   Genes: Carnobacterium_maltaromaticum_S47_bc42__testmultiplegenomes.RAST.CDS.1556

11. cytidine kinase (dATP:Cytidine) (URIK12)
   Cytidine + dATP => CMP + dADP + proton  (cytosol)
   Genes: Carnobacterium_maltaromaticum_S47_bc42__testmultiplegenomes.RAST.CDS.1556

12. cytidine kinase (dGTP:Cytidine) (URIK13)
   Cytidine + dGTP => CMP + dGDP + proton  (cytosol)
   Genes: Carnobacterium_maltaromaticum_S47_bc42__testmultiplegenomes.RAST.CDS.1556

13. cytidine kinase (dTTP:Cytidine) (URIK14)
   Cytidine + dTTP => CMP + dTDP + proton  (cytosol)
   Genes: Carnobacterium_maltaromaticum_S47_bc42__testmultiplegenomes.RAST.CDS.1556

14. uridine kinase (GTP:Uridine) (URIK2), EC 2.7.1.48
   GTP + Uridine => GDP + proton + UMP  (cytosol)
   Genes: Carnobacterium_maltaromaticum_S47_bc42__testmultiplegenomes.RAST.CDS.1556

15. uridine kinase (ITP:Uridine) (URIK3), EC 2.7.1.48
   ITP(3-) + Uridine => proton + IDP(3-) + UMP  (cytosol)
   Genes: Carnobacterium_maltaromaticum_S47_bc42__testmultiplegenomes.RAST.CDS.1556

16. uridine kinase (UTP:Uridine) (URIK4)
   Uridine + UTP => proton + UDP + UMP  (cytosol)
   Genes: Carnobacterium_maltaromaticum_S47_bc42__testmultiplegenomes.RAST.CDS.1556

17. uridine kinase (dCTP:Uridine) (URIK5)
   dCTP + Uridine => dCDP + proton + UMP  (cytosol)
   Genes: Carnobacterium_maltaromaticum_S47_bc42__testmultiplegenomes.RAST.CDS.1556

18. uridine kinase (dUTP:Uridine) (URIK6)
   dUTP + Uridine => dUDP + proton + UMP  (cytosol)
   Genes: Carnobacterium_maltaromaticum_S47_bc42__testmultiplegenomes.RAST.CDS.1556

19. uridine kinase (dATP:Uridine) (URIK7)
   dATP + Uridine => dADP + proton + UMP  (cytosol)
   Genes: Carnobacterium_maltaromaticum_S47_bc42__testmultiplegenomes.RAST.CDS.1556

20. uridine kinase (dGTP:Uridine) (URIK8)
   dGTP + Uridine => dGDP + proton + UMP  (cytosol)
   Genes: Carnobacterium_maltaromaticum_S47_bc42__testmultiplegenomes.RAST.CDS.1556

21. uridine kinase (dTTP:Uridine) (URIK9)
   dTTP + Uridine => dTDP + proton + UMP  (cytosol)
   Genes: Carnobacterium_maltaromaticum_S47_bc42__testmultiplegenomes.RAST.CDS.1556

Genes: Carnobacterium_maltaromaticum_S47_bc42__testmultiplegenomes.RAST.CDS.1979, Carnobacterium_maltaromaticum_S47_bc42__testmultiplegenomes.RAST.CDS.1976, Carnobacterium_maltaromaticum_S47_bc42__testmultiplegenomes.RAST.CDS.1975, Carnobacterium_maltaromaticum_S47_bc42__testmultiplegenomes.RAST.CDS.1977, Carnobacterium_maltaromaticum_S47_bc42__testmultiplegenomes.RAST.CDS.3229, Carnobacterium_maltaromaticum_S47_bc42__testmultiplegenomes.RAST.CDS.3228, Carnobacterium_maltaromaticum_S47_bc42__testmultiplegenomes.RAST.CDS.1974, Carnobacterium_maltaromaticum_S47_bc42__testmultiplegenomes.RAST.CDS.1973, Carnobacterium_maltaromaticum_S47_bc42__testmultiplegenomes.RAST.CDS.1978, Carnobacterium_maltaromaticum_S47_bc42__testmultiplegenomes.RAST.CDS.1972, Carnobacterium_maltaromaticum_S47_bc42__testmultiplegenomes.RAST.CDS.1971, Carnobacterium_maltaromaticum_S47_bc42__testmultiplegenomes.RAST.CDS.1556